# Cardiolipin Biosynthesis CL(15:0/22:0/22:0/a-25:0) (SMP0222266)

Organism: Homo sapiens
Category: Metabolite Pathway / Metabolic

## Summary
Cardiolipin (CL) is an important component of the inner mitochondrial membrane where it constitutes about 20% of the total lipid composition. It is essential for the optimal function of numerous enzymes that are involved in mitochondrial energy metabolism (Wikipedia). Cardiolipin biosynthesis occurs mainly in the mitochondria, but there also exists an alternative synthesis route for CDP-diacylglycerol that takes place in the endoplasmic reticulum. This second route may supplement this pathway. All membrane-localized enzymes are coloured dark green in the image. First, dihydroxyacetone phosphate (or glycerone phosphate) from glycolysis is used by the cytosolic enzyme glycerol-3-phosphate dehydrogenase [NAD(+)] to synthesize sn-glycerol 3-phosphate. Second, the mitochondrial outer membrane enzyme glycerol-3-phosphate acyltransferase esterifies an acyl-group to the sn-1 position of sn-glycerol 3-phosphate to form 1-acyl-sn-glycerol 3-phosphate (lysophosphatidic acid or LPA). Third, the enzyme 1-acyl-sn-glycerol-3-phosphate acyltransferase converts LPA into phosphatidic acid (PA or 1,2-diacyl-sn-glycerol 3-phosphate) by esterifying an acyl-group to the sn-2 position of the glycerol backbone. PA is then transferred to the inner mitochondrial membrane to continue cardiolipin synthesis. Fourth, magnesium-dependent phosphatidate cytidylyltransferase catalyzes the conversion of PA into CDP-diacylglycerol. Fifth, CDP-diacylglycerol--glycerol-3-phosphate 3-phosphatidyltransferase synthesizes phosphatidylglycerophosphate (PGP). Sixth, phosphatidylglycerophosphatase and protein-tyrosine phosphatase dephosphorylates PGP to form phosphatidylglycerol (PG). Last, cardiolipin synthase catalyzes the synthesis of cardiolipin by transferring a phosphatidyl group from a second CDP-diacylglycerol to PG. It requires a divalent metal cation cofactor.

## Reactions among these elements
1. Dihydroxyacetone phosphate + NADH => Glycerol 3-phosphate + NAD; catalyst: Glycerol-3-phosphate dehydrogenase [NAD(+)], cytoplasmic (GPD1)
2. CDP-DG(15:0/15:0) + Glycerol 3-phosphate => PGP(15:0/15:0) + Cytidine monophosphate; catalyst: CDP-diacylglycerol--glycerol-3-phosphate 3-phosphatidyltransferase, mitochondrial

## Proteins
Glycerol-3-phosphate dehydrogenase [NAD(+)], cytoplasmic (GPD1, P21695); 1-Acyl-sn-glycerol-3-phosphate acyltransferase epsilon (AGPAT5, Q9NUQ2); Phosphatidate cytidylyltransferase 2 (CDS2, O95674); CDP-diacylglycerol--glycerol-3-phosphate 3-phosphatidyltransferase, mitochondrial (PGS1, Q32NB8); Phosphatidylglycerophosphatase and protein-tyrosine phosphatase 1 (PTPMT1, Q8WUK0); Cardiolipin synthase (CRLS1, Q9UJA2); Glycerol-3-phosphate acyltransferase

## Genes in the diagram
GPAM

## Metabolites
CDP-DG(15:0/15:0); Coenzyme A; Cytidine monophosphate; Cytidine triphosphate; Dihydroxyacetone phosphate; Glycerol 3-phosphate; Hydrogen Ion; LysoPA(15:0/0:0); NAD; NADH; Oleoyl-CoA; PA(15:0/15:0); PG(16:0/16:0); PGP(15:0/15:0); Phosphate; Pyrophosphate; Tetradecanoyl-CoA ; Water

## References
PMID 16678169, PMID 21173190, PMID 22409430, PMID 18238778, PMID 16460752, PMID 24549054, PMID 7772607, PMID 14702039, PMID 17974005